NGO_556_polished (aimeepotter/Gc_GENRE_2022): Murein Biosynthesis
Organism: an organism or community that the file does not name
8 reactions and 7 genes.
The model file names no subsystems; reactions are grouped by the subsystem or pathway that their identifiers have in BiGG, VMH, KEGG or MetaCyc, so a group may be only a fragment of its pathway.

reaction | equation | compartment | EC | gene rule | PMID
Murein polymerizing transglycosylase | 2 Undecaprenyl-diphospho-N-acetylmuramoyl-N-acetylglucosamine-L-ala-D-glu-meso-2-6-diaminopimeloyl-D-ala-D-ala -> 2 H + two-linked-disacharide-pentapeptide-murein-units-uncrosslinked-middle-of-chain + 2 Undecaprenyl-diphosphate | default | - | NGO0099 and (Blank or NGO1603) | -
Murein crosslinking transpeptidase 1A:(A2pm->D-ala) (periplasm) | two-linked-disacharide-pentapeptide-murein-units-uncrosslinked-middle-of-chain -> D-Alanine + two-disacharide-linked-murein-units-pentapeptide-crosslinked-tetrapeptide-A2pm-D-ala--middle-of-chain | default | - | NGO1542 or NGO1603 or NGO0099 | -
Murein D,D-carboxypeptidase (murein5px4p) (periplasm) | H2O + two-disacharide-linked-murein-units-pentapeptide-crosslinked-tetrapeptide-A2pm-D-ala--middle-of-chain -> D-Alanine + two-disacharide-linked-murein-units-tetrapeptide-corsslinked-tetrapeptide-A2pm-D-ala--middle-of-chain | default | 3.4.16.4 | NGO0327 or NGO0107 or NGO0443 | -
Murein D,D-carboxypeptidase (murein5p5p) (periplasm) | H2O + two-linked-disacharide-pentapeptide-murein-units-uncrosslinked-middle-of-chain -> D-Alanine + two-linked-disacharide-pentapeptide-and-tetrapeptide-murein-units-uncrosslinked-middle-of-chain | default | 3.4.16.4 | NGO0327 or NGO0107 or NGO0443 | -
Murein D,D-carboxypeptidase (murein5p4p) (periplasm) | H2O + two-linked-disacharide-pentapeptide-and-tetrapeptide-murein-units-uncrosslinked-middle-of-chain -> D-Alanine + two-linked-disacharide-tetrapeptide-murein-units-uncrosslinked-middle-of-chain | default | 3.4.16.4 | NGO0327 or NGO0107 or NGO0443 | -
Murein polymerizing transglycosylase 2 (three linked units) | two-linked-disacharide-pentapeptide-murein-units-uncrosslinked-middle-of-chain + Undecaprenyl-diphospho-N-acetylmuramoyl-N-acetylglucosamine-L-ala-D-glu-meso-2-6-diaminopimeloyl-D-ala-D-ala -> H + three-linked-disacharide-pentapeptide-murein-units-uncrosslinked-middle-of-chain + Undecaprenyl-diphosphate | default | - | NGO0099 and (Blank or NGO1603) | -
Murein crosslinking transpeptidase 1A:(A2pm->D-ala) (periplasm) | three-linked-disacharide-pentapeptide-murein-units-uncrosslinked-middle-of-chain -> 2 D-Alanine + three-disacharide-linked-murein-units-pentapeptide-crosslinked-tetrapeptide-A2pm-D-ala-tetrapeptide-corsslinked-tetrapeptide-A2pm-D-ala--middle-of-chain | default | - | NGO1542 or NGO1603 or NGO0099 | -
Murein D,D-carboxypeptidase (murein5px4px4p) (periplasm) | H2O + three-disacharide-linked-murein-units-pentapeptide-crosslinked-tetrapeptide-A2pm-D-ala-tetrapeptide-corsslinked-tetrapeptide-A2pm-D-ala--middle-of-chain -> D-Alanine + three-disacharide-linked-murein-units-tetrapeptide-crosslinked-tetrapeptide-A2pm-D-ala--tetrapeptide-corsslinked-tetrapeptide-A2pm-D-ala--middle-of-chain | default | 3.4.16.4 | NGO0327 or NGO0107 or NGO0443 | -